KBase model GCF_000235605.1: Starch and sucrose metabolism
Organism: Desulfosporosinus orientis DSM 765
4 reactions and 3 genes.
The model file names no subsystems; reactions are grouped by the subsystem or pathway that their identifiers have in BiGG, VMH, KEGG or MetaCyc, so a group may be only a fragment of its pathway.

reaction | equation | compartment | EC | gene rule | PMID
rxn00695_c0: ATP:alpha-D-glucose-1-phosphate adenylyltransferase | ATP + Glucose-1-phosphate <-> PPi + ADPglucose | cytosol | 2.7.7.27 | DESOR_RS11080 and DESOR_RS11085 | -
rxn08126_c0: Amylomaltase (maltotriose) | Maltose + Amylotriose <-> D-Glucose + Maltotetraose | cytosol | 2.4.1.25, 2.4.1.8, 3.2.1.20 | DESOR_RS11095 | -
rxn08127_c0: Amylomaltase (maltotetraose) | Maltose + Maltotetraose <-> D-Glucose + Maltopentaose | cytosol | 2.4.1.25, 2.4.1.8, 3.2.1.20 | DESOR_RS11095 | -
rxn08128_c0: Amylomaltase (maltopentaose) | Maltose + Maltopentaose <-> D-Glucose + Maltohexaose | cytosol | 2.4.1.25, 2.4.1.8, 3.2.1.20 | DESOR_RS11095 | -

Genes: DESOR_RS11095, DESOR_RS11080, DESOR_RS11085